Cardiolipin Biosynthesis CL(20:4(5Z,8Z,11Z,14Z)/14:0/20:3(11Z,14Z,17Z)/16:1(9Z)) (SMP0229273, PW231007)

Organism: Homo sapiens
Category: Metabolite Pathway / Metabolic

Reactions among these elements:
1. Dihydroxyacetone phosphate + NADH => Glycerol 3-phosphate + NAD; catalyst: Glycerol-3-phosphate dehydrogenase [NAD(+)], cytoplasmic (GPD1)
2. Arachidonyl-CoA + Glycerol 3-phosphate => Coenzyme A + LysoPA(20:4(5Z,8Z,11Z,14Z)/0:0); catalyst: Glycerol-3-phosphate acyltransferase (GPAM)

Proteins:
Glycerol-3-phosphate dehydrogenase [NAD(+)], cytoplasmic (GPD1, P21695); 1-Acyl-sn-glycerol-3-phosphate acyltransferase epsilon (AGPAT5, Q9NUQ2); Phosphatidate cytidylyltransferase 2 (CDS2, O95674); CDP-diacylglycerol--glycerol-3-phosphate 3-phosphatidyltransferase, mitochondrial (PGS1, Q32NB8); Phosphatidylglycerophosphatase and protein-tyrosine phosphatase 1 (PTPMT1, Q8WUK0); Cardiolipin synthase (CRLS1, Q9UJA2); Glycerol-3-phosphate acyltransferase

Genes in the diagram:
GPAM

Metabolites:
Arachidonyl-CoA; Coenzyme A; Cytidine monophosphate; Cytidine triphosphate; Dihydroxyacetone phosphate; Glycerol 3-phosphate; Hydrogen Ion; LysoPA(20:4(5Z,8Z,11Z,14Z)/0:0); NAD; NADH; PA(20:4(5Z,8Z,11Z,14Z)/14:0); PG(16:0/16:0); Phosphate; Pyrophosphate; Tetradecanoyl-CoA ; Water

Description:
Cardiolipin (CL) is an important component of the inner mitochondrial membrane where it constitutes about 20% of the total lipid composition. It is essential for the optimal function of numerous enzymes that are involved in mitochondrial energy metabolism (Wikipedia). Cardiolipin biosynthesis occurs mainly in the mitochondria, but there also exists an alternative synthesis route for CDP-diacylglycerol that takes place in the endoplasmic reticulum. This second route may supplement this pathway. All membrane-localized enzymes are coloured dark green in the image. First, dihydroxyacetone phosphate (or glycerone phosphate) from glycolysis is used by the cytosolic enzyme glycerol-3-phosphate dehydrogenase [NAD(+)] to synthesize sn-glycerol 3-phosphate. Second, the mitochondrial outer membrane enzyme glycerol-3-phosphate acyltransferase esterifies an acyl-group to the sn-1 position of sn-glycerol 3-phosphate to form 1-acyl-sn-glycerol 3-phosphate (lysophosphatidic acid or LPA). Third, the enzyme 1-acyl-sn-glycerol-3-phosphate acyltransferase converts LPA into phosphatidic acid (PA or 1,2-diacyl-sn-glycerol 3-phosphate) by esterifying an acyl-group to the sn-2 position of the glycerol backbone. PA is then transferred to the inner mitochondrial membrane to continue cardiolipin synthesis. Fourth, magnesium-dependent phosphatidate cytidylyltransferase catalyzes the conversion of PA into CDP-diacylglycerol. Fifth, CDP-diacylglycerol--glycerol-3-phosphate 3-phosphatidyltransferase synthesizes phosphatidylglycerophosphate (PGP). Sixth, phosphatidylglycerophosphatase and protein-tyrosine phosphatase dephosphorylates PGP to form phosphatidylglycerol (PG). Last, cardiolipin synthase catalyzes the synthesis of cardiolipin by transferring a phosphatidyl group from a second CDP-diacylglycerol to PG. It requires a divalent metal cation cofactor.

References:
PMID 16678169, PMID 21173190, PMID 22409430, PMID 16460752, PMID 24549054, PMID 7772607, PMID 14702039, PMID 17974005